A KEGG organism pathway
Organism: Halothermothrix orenii (Prokaryotes > Bacteria > Clostridia > Halothermothrix)
Derived from the reference map by orthology, which does not show that the pathway is active here.

## Reaction sequence 1
(1) D-Fructose 6-phosphate + D-Glyceraldehyde 3-phosphate <=> D-Erythrose 4-phosphate + D-Xylulose 5-phosphate (R01067, EC 2.2.1.1). Catalysed by transketolase: Hore_03290, Hore_14410.
(2) D-Erythrose 4-phosphate + D-Fructose 6-phosphate <=> Sedoheptulose 7-phosphate + D-Glyceraldehyde 3-phosphate. Sedoheptulose 7-phosphate + D-Glyceraldehyde 3-phosphate <=> D-Erythrose 4-phosphate + D-Fructose 6-phosphate (R08575, EC 2.2.1.2). Catalysed by transaldolase: Hore_03280, Hore_21800.
(3) Sedoheptulose 7-phosphate + D-Glyceraldehyde 3-phosphate <=> D-Ribose 5-phosphate + D-Xylulose 5-phosphate (R01641, EC 2.2.1.1). Catalysed by transketolase: Hore_03290, Hore_14410.
(4) D-Xylulose 5-phosphate <=> D-Ribulose 5-phosphate. D-Ribulose 5-phosphate <=> D-Xylulose 5-phosphate (R01529, EC 5.1.3.1). Catalysed by ribulose-phosphate 3-epimerase: Hore_09980.
(5) D-Ribulose 5-phosphate <=> D-Ribose 5-phosphate. D-Ribose 5-phosphate <=> D-Ribulose 5-phosphate (R01056, EC 5.3.1.6). Catalysed by ribose 5-phosphate isomerase B: Hore_03270, Hore_17930.

## Reaction sequence 2
(1) Acetyl-CoA <=> Acetyl phosphate. Acetyl-CoA + Orthophosphate <=> CoA + Acetyl phosphate (R00230, EC 2.3.1.8). Catalysed by phosphate acetyltransferase: Hore_10200.
(2) Acetyl phosphate <=> Acetate. ATP + Acetate <=> ADP + Acetyl phosphate (R00315, EC 2.7.2.1). Catalysed by acetate kinase: Hore_10210.

## Reaction sequence 3 (genes listed for only part of it)
(1) beta-D-Glucose 6-phosphate <=> D-Glucono-1,5-lactone 6-phosphate. beta-D-Glucose 6-phosphate + NADP+ <=> D-Glucono-1,5-lactone 6-phosphate + NADPH + H+ (R02736, EC 1.1.1.363, 1.1.1.49). Catalysed by glucose-6-phosphate 1-dehydrogenase: Hore_16270. Alternatively: beta-D-Glucose 6-phosphate + NAD+ <=> D-Glucono-1,5-lactone 6-phosphate + NADH + H+ (R10907, EC 1.1.1.363). Catalysed by glucose-6-phosphate 1-dehydrogenase: Hore_16270.
(2) D-Glucono-1,5-lactone 6-phosphate <=> 6-Phospho-D-gluconate. Reaction R02035. No gene is listed for this step.
(3) 6-Phospho-D-gluconate <=> D-Ribulose 5-phosphate. 6-Phospho-D-gluconate + NADP+ <=> D-Ribulose 5-phosphate + CO2 + NADPH + H+ (R01528, EC 1.1.1.44). Catalysed by 6-phosphogluconate dehydrogenase: Hore_16280. Alternatively: 6-Phospho-D-gluconate + NAD+ <=> D-Ribulose 5-phosphate + CO2 + NADH + H+ (R10221, EC 1.1.1.343). Catalysed by 6-phosphogluconate dehydrogenase: Hore_16280.
(4) D-Ribulose 5-phosphate <=> D-Xylulose 5-phosphate. Reaction R01529 (Hore_09980), as in step 4 of reaction sequence 1.
(5) From the product of step 3: D-Ribulose 5-phosphate <=> D-Ribose 5-phosphate. Reaction R01056 (Hore_03270, Hore_17930), as in step 5 of reaction sequence 1.
(6) D-Ribose 5-phosphate + D-Xylulose 5-phosphate <=> Sedoheptulose 7-phosphate + D-Glyceraldehyde 3-phosphate. Reaction R01641 (Hore_03290, Hore_14410), as in step 3 of reaction sequence 1.
(7) Sedoheptulose 7-phosphate + D-Glyceraldehyde 3-phosphate <=> D-Erythrose 4-phosphate + D-Fructose 6-phosphate. Reaction R08575 (Hore_03280, Hore_21800), as in step 2 of reaction sequence 1.
(8) D-Erythrose 4-phosphate + D-Xylulose 5-phosphate <=> D-Fructose 6-phosphate + D-Glyceraldehyde 3-phosphate. Reaction R01067 (Hore_03290, Hore_14410), as in step 1 of reaction sequence 1.
(9) D-Fructose 6-phosphate <=> alpha-D-Glucose 6-phosphate. alpha-D-Glucose 6-phosphate <=> D-Fructose 6-phosphate (R13199, EC 5.3.1.9). Catalysed by glucose-6-phosphate isomerase: Hore_19060; glucose/mannose-6-phosphate isomerase: Hore_22730.
(10) alpha-D-Glucose 6-phosphate <=> beta-D-Glucose 6-phosphate (R02739, EC 5.3.1.9). Catalysed by glucose-6-phosphate isomerase: Hore_19060; glucose/mannose-6-phosphate isomerase: Hore_22730.

## Reaction sequence 4 (genes listed for only part of it)
(1) CO2 + D-Ribulose 1,5-bisphosphate <=> 3-Phospho-D-glycerate. Reaction R00024. No gene is listed for this step.
(2) 3-Phospho-D-glycerate <=> 3-Phospho-D-glyceroyl phosphate. ATP + 3-Phospho-D-glycerate <=> ADP + 3-Phospho-D-glyceroyl phosphate (R01512, EC 2.7.2.3). Catalysed by phosphoglycerate kinase: Hore_15820.
(3) 3-Phospho-D-glyceroyl phosphate <=> D-Glyceraldehyde 3-phosphate. D-Glyceraldehyde 3-phosphate + Orthophosphate + NAD+ <=> 3-Phospho-D-glyceroyl phosphate + NADH + H+ (R01061, EC 1.2.1.12). Catalysed by glyceraldehyde 3-phosphate dehydrogenase (phosphorylating): Hore_15830.
(4) D-Glyceraldehyde 3-phosphate <=> Glycerone phosphate (R01015, EC 5.3.1.1). Catalysed by triosephosphate isomerase (TIM): Hore_15810.
(5) D-Glyceraldehyde 3-phosphate + Glycerone phosphate <=> D-Fructose 1,6-bisphosphate. D-Fructose 1,6-bisphosphate <=> Glycerone phosphate + D-Glyceraldehyde 3-phosphate (R01068, EC 4.1.2.13). Catalysed by fructose-bisphosphate aldolase, class II: Hore_18020.
(6) D-Fructose 1,6-bisphosphate <=> D-Fructose 6-phosphate. D-Fructose 1,6-bisphosphate + H2O <=> D-Fructose 6-phosphate + Orthophosphate (R00762, EC 3.1.3.11). Catalysed by fructose-1,6-bisphosphatase II: Hore_12700.
(7) D-Fructose 6-phosphate + D-Glyceraldehyde 3-phosphate <=> D-Erythrose 4-phosphate + D-Xylulose 5-phosphate. Reaction R01067 (Hore_03290, Hore_14410), as in step 1 of reaction sequence 1.
(8) D-Erythrose 4-phosphate + Glycerone phosphate <=> Sedoheptulose 1,7-bisphosphate. Sedoheptulose 1,7-bisphosphate <=> Glycerone phosphate + D-Erythrose 4-phosphate (R01829, EC 4.1.2.13). Catalysed by fructose-bisphosphate aldolase, class II: Hore_18020.
(9) From the product of step 7: D-Erythrose 4-phosphate + D-Fructose 6-phosphate <=> Sedoheptulose 7-phosphate + D-Glyceraldehyde 3-phosphate. Reaction R08575 (Hore_03280, Hore_21800), as in step 2 of reaction sequence 1.
(10) From the product of step 8: Sedoheptulose 1,7-bisphosphate <=> Sedoheptulose 7-phosphate. Reaction R01845. No gene is listed for this step.
(11) Sedoheptulose 7-phosphate + D-Glyceraldehyde 3-phosphate <=> D-Ribose 5-phosphate + D-Xylulose 5-phosphate. Reaction R01641 (Hore_03290, Hore_14410), as in step 3 of reaction sequence 1.
(12) D-Ribose 5-phosphate <=> D-Ribulose 5-phosphate. Reaction R01056 (Hore_03270, Hore_17930), as in step 5 of reaction sequence 1.
(13) From the product of step 11: D-Xylulose 5-phosphate <=> D-Ribulose 5-phosphate. Reaction R01529 (Hore_09980), as in step 4 of reaction sequence 1.
(14) D-Ribulose 5-phosphate <=> D-Ribulose 1,5-bisphosphate. Reaction R01523. No gene is listed for this step.

## Reaction sequence 5 (genes listed for only part of it)
(1) Sulfate <=> Adenylyl sulfate. ATP + Sulfate <=> Diphosphate + Adenylyl sulfate (R00529, EC 2.7.7.4). Catalysed by sulfate adenylyltransferase: Hore_22660.
(2) Adenylyl sulfate <=> Sulfite. AMP + Sulfite + FAD <=> Adenylyl sulfate + FADH2 (R08553, EC 1.8.99.2). Catalysed by adenylylsulfate reductase, subunit A: Hore_02120; adenylylsulfate reductase, subunit B: Hore_02130.
(3) Sulfite <=> Protein-trisulfide. Reaction R00861. No gene is listed for this step.
(4) Protein-trisulfide <=> Hydrogen sulfide. Reaction R13227. No gene is listed for this step.

## Further reactions
Acetyl-CoA <=> Malonyl-CoA. ATP + Acetyl-CoA + HCO3- <=> ADP + Orthophosphate + Malonyl-CoA (R00742, EC 6.4.1.2). Catalysed by acetyl-CoA carboxylase, biotin carboxylase subunit: Hore_06260; acetyl-CoA carboxylase carboxyl transferase subunit alpha: Hore_03200; acetyl-CoA carboxylase carboxyl transferase subunit beta: Hore_03190; acetyl-CoA carboxylase biotin carboxyl carrier protein: Hore_06250.
Fumarate <=> (S)-Malate. (S)-Malate <=> Fumarate + H2O (R01082, EC 4.2.1.2). Catalysed by fumarate hydratase subunit alpha: Hore_10050; fumarate hydratase subunit beta: Hore_10060.
Acetaldehyde <=> Acetyl-CoA. Acetaldehyde + CoA + NAD+ <=> Acetyl-CoA + NADH + H+ (R00228, EC 1.2.1.10). Catalysed by acetaldehyde dehydrogenase / alcohol dehydrogenase: Hore_02110.
Acetyl-CoA <=> Pyruvate. 2 Reduced ferredoxin + Acetyl-CoA + CO2 + 2 H+ <=> 2 Oxidized ferredoxin + Pyruvate + CoA (R01196, EC 1.2.7.1, 1.2.7.11). Catalysed by pyruvate ferredoxin oxidoreductase alpha subunit: Hore_20720; pyruvate ferredoxin oxidoreductase beta subunit: Hore_20710; pyruvate ferredoxin oxidoreductase delta subunit: Hore_20730; pyruvate ferredoxin oxidoreductase gamma subunit: Hore_20740; 2-oxoglutarate/2-oxoacid ferredoxin oxidoreductase subunit alpha: Hore_05280, Hore_06780; 2-oxoglutarate/2-oxoacid ferredoxin oxidoreductase subunit beta: Hore_05290, Hore_06790; pyruvate-ferredoxin/flavodoxin oxidoreductase: Hore_20820.
Acetyl-CoA <=> Pyruvate. Pyruvate + CoA + Oxidized flavodoxin <=> Acetyl-CoA + CO2 + Reduced flavodoxin (R10866, EC 1.2.8.1). Catalysed by pyruvate-ferredoxin/flavodoxin oxidoreductase: Hore_20820.
Pyruvate <=> Phosphoenolpyruvate. ATP + Pyruvate + H2O <=> AMP + Phosphoenolpyruvate + Orthophosphate (R00199, EC 2.7.9.2). Catalysed by pyruvate, water dikinase: Hore_12720.
Succinyl-CoA <=> 2-Oxoglutarate. 2 Reduced ferredoxin + Succinyl-CoA + CO2 + 2 H+ <=> 2 Oxidized ferredoxin + 2-Oxoglutarate + CoA (R01197, EC 1.2.7.11, 1.2.7.3). Catalysed by 2-oxoglutarate/2-oxoacid ferredoxin oxidoreductase subunit alpha: Hore_05280, Hore_06780; 2-oxoglutarate/2-oxoacid ferredoxin oxidoreductase subunit beta: Hore_05290, Hore_06790; 2-oxoglutarate ferredoxin oxidoreductase subunit delta: Hore_06770; 2-oxoglutarate ferredoxin oxidoreductase subunit gamma: Hore_06800.
Isocitrate <=> cis-Aconitate. Isocitrate <=> cis-Aconitate + H2O (R01900, EC 4.2.1.3). Catalysed by aconitate hydratase: Hore_21050.
cis-Aconitate <=> Citrate. Citrate <=> cis-Aconitate + H2O (R01325, EC 4.2.1.3). Catalysed by aconitate hydratase: Hore_21050.
2-Oxoglutarate <=> L-Glutamate. L-Glutamate + NADP+ + H2O <=> 2-Oxoglutarate + Ammonia + NADPH + H+ (R00248, EC 1.4.1.13). Catalysed by glutamate synthase (NADPH) small chain: Hore_06470.
L-Glutamate <=> L-threo-3-Methylaspartate. L-threo-3-Methylaspartate <=> L-Glutamate (R00262, EC 5.4.99.1). Catalysed by methylaspartate mutase sigma subunit: Hore_15460; methylaspartate mutase epsilon subunit: Hore_15440.
L-threo-3-Methylaspartate <=> Mesaconate. L-threo-3-Methylaspartate <=> Mesaconate + Ammonia (R03696, EC 4.3.1.2). Catalysed by methylaspartate ammonia-lyase: Hore_15430.
5-Aminopentanoate <=> 5-Oxopentanoate. 5-Aminopentanoate + 2-Oxoglutarate <=> 5-Oxopentanoate + L-Glutamate (R02274, EC 2.6.1.48). Catalysed by 4-aminobutyrate aminotransferase / (S)-3-amino-2-methylpropionate transaminase / 5-aminovalerate transaminase: Hore_14780.
Glycine <=> L-Serine. 5,10-Methylenetetrahydrofolate + Glycine + H2O <=> Tetrahydrofolate + L-Serine (R00945, EC 2.1.2.1). Catalysed by glycine hydroxymethyltransferase: Hore_16130.
Hydroxypyruvate <=> D-Glycerate. D-Glycerate + NAD+ <=> Hydroxypyruvate + NADH + H+ (R01388, EC 1.1.1.26). Catalysed by glyoxylate reductase: Hore_21840.
D-Glycerate <=> 2-Phospho-D-glycerate. D-Glycerate + ATP <=> 2-Phospho-D-glycerate + ADP (R08572, EC 2.7.1.165). Catalysed by glycerate 2-kinase: Hore_22950.
2-Phospho-D-glycerate <=> Phosphoenolpyruvate. 2-Phospho-D-glycerate <=> Phosphoenolpyruvate + H2O (R00658, EC 4.2.1.11). Catalysed by enolase 1/2/3: Hore_15790.
5-Formyl-5,6,7,8-tetrahydromethanopterin <=> 5,10-Methenyltetrahydromethanopterin. 5,10-Methenyltetrahydromethanopterin + H2O <=> 5-Formyl-5,6,7,8-tetrahydromethanopterin + H+ (R03464, EC 3.5.4.27). Catalysed by methenyltetrahydromethanopterin cyclohydrolase: Hore_19220.
Formate + Tetrahydrofolate <=> 10-Formyltetrahydrofolate. Tetrahydrofolate + Formate + ATP <=> ADP + Orthophosphate + 10-Formyltetrahydrofolate (R00943, EC 6.3.4.3). Catalysed by formate--tetrahydrofolate ligase: Hore_00600.
10-Formyltetrahydrofolate <=> 5,10-Methenyltetrahydrofolate. 5,10-Methenyltetrahydrofolate + H2O <=> 10-Formyltetrahydrofolate + H+ (R01655, EC 3.5.4.9). Catalysed by methylenetetrahydrofolate dehydrogenase (NADP+) / methenyltetrahydrofolate cyclohydrolase: Hore_06480.
5,10-Methenyltetrahydrofolate <=> 5,10-Methylenetetrahydrofolate. 5,10-Methylenetetrahydrofolate + NADP+ <=> 5,10-Methenyltetrahydrofolate + NADPH (R01220, EC 1.5.1.5). Catalysed by methylenetetrahydrofolate dehydrogenase (NADP+) / methenyltetrahydrofolate cyclohydrolase: Hore_06480.
5,10-Methylenetetrahydrofolate <=> 5-Methyltetrahydrofolate. 5-Methyltetrahydrofolate + NAD+ <=> 5,10-Methylenetetrahydrofolate + NADH + H+ (R07168, EC 1.5.1.54). Catalysed by methylenetetrahydrofolate reductase (NADH): Hore_19580.
Cadaverine <=> 5-Aminopentanal. Cadaverine + 2-Oxoglutarate <=> 5-Aminopentanal + L-Glutamate (R12214, EC 2.6.1.82). Catalysed by putrescine aminotransferase: Hore_17220.
Phosphoenolpyruvate <=> (2R)-O-Phospho-3-sulfolactate. (2R)-O-Phospho-3-sulfolactate <=> Sulfite + Phosphoenolpyruvate (R07476, EC 4.4.1.19). Catalysed by phosphosulfolactate synthase: Hore_21790.
(2R)-O-Phospho-3-sulfolactate <=> (2R)-3-Sulfolactate. (2R)-O-Phospho-3-sulfolactate + H2O <=> (2R)-3-Sulfolactate + Orthophosphate (R05789, EC 3.1.3.71). Catalysed by 2-phosphosulfolactate phosphatase: Hore_21780.
L-Aspartate <=> 4-Phospho-L-aspartate. ATP + L-Aspartate <=> ADP + 4-Phospho-L-aspartate (R00480, EC 2.7.2.4). Catalysed by aspartate kinase: Hore_08040, Hore_08680.
4-Phospho-L-aspartate <=> L-Aspartate 4-semialdehyde. L-Aspartate 4-semialdehyde + Orthophosphate + NADP+ <=> 4-Phospho-L-aspartate + NADPH + H+ (R02291, EC 1.2.1.11). Catalysed by aspartate-semialdehyde dehydrogenase: Hore_08670.
Ascorbate <=> L-Ascorbate 6-phosphate. Protein N(pi)-phospho-L-histidine + Ascorbate <=> Protein histidine + L-Ascorbate 6-phosphate (R07671, EC 2.7.1.194). Catalysed by ascorbate PTS system EIIC component: Hore_20180.
D-Fructose 6-phosphate <=> D-Fructose 1,6-bisphosphate. ATP + D-Fructose 6-phosphate <=> ADP + D-Fructose 1,6-bisphosphate (R00756, EC 2.7.1.11). Catalysed by 6-phosphofructokinase 1: Hore_03210.
Adenylyl sulfate <=> 3'-Phosphoadenylyl sulfate. ATP + Adenylyl sulfate <=> ADP + 3'-Phosphoadenylyl sulfate (R00509, EC 2.7.1.25). Catalysed by adenylylsulfate kinase: Hore_22650.
Glycolate <=> Glyoxylate. Glycolate + NAD+ <=> Glyoxylate + NADH + H+ (R00717, EC 1.1.1.26). Catalysed by glyoxylate reductase: Hore_21840.
Pyruvate <=> Phosphoenolpyruvate. ATP + Pyruvate <=> ADP + Phosphoenolpyruvate (R00200, EC 2.7.1.40). Catalysed by pyruvate kinase: Hore_03220.
Pyruvate <=> Acetyl-CoA. Pyruvate + CoA + NAD+ <=> Acetyl-CoA + CO2 + NADH + H+ (R00209, EC 1.2.1.104). Catalysed by dihydrolipoyl dehydrogenase: Hore_21030.
Pyruvate <=> Acetyl-CoA. Acetyl-CoA + Formate <=> CoA + Pyruvate (R00212, EC 2.3.1.54). Catalysed by formate C-acetyltransferase: Hore_23170.
L-Glutamate <=> L-Glutamine. 2 L-Glutamate + NADP+ <=> L-Glutamine + 2-Oxoglutarate + NADPH + H+ (R00114, EC 1.4.1.13). Catalysed by glutamate synthase (NADPH) small chain: Hore_06470.
2-Oxoglutarate <=> Succinyl-CoA. 2-Oxoglutarate + CoA + NAD+ <=> Succinyl-CoA + CO2 + NADH + H+ (R08549, EC 1.2.1.105). Catalysed by dihydrolipoyl dehydrogenase: Hore_21030.
4-Aminobutanoate <=> Succinate semialdehyde. 4-Aminobutanoate + 2-Oxoglutarate <=> Succinate semialdehyde + L-Glutamate (R01648, EC 2.6.1.19). Catalysed by 4-aminobutyrate aminotransferase / (S)-3-amino-2-methylpropionate transaminase / 5-aminovalerate transaminase: Hore_14780.
Isocitrate <=> 2-Oxoglutarate. Isocitrate + NAD+ <=> 2-Oxoglutarate + CO2 + NADH + H+ (R00709, EC 1.1.1.41). Catalysed by isocitrate dehydrogenase (NAD+): Hore_08060.
3-Phospho-D-glycerate <=> 3-Phosphonooxypyruvate. 3-Phospho-D-glycerate + NAD+ <=> 3-Phosphonooxypyruvate + NADH + H+ (R01513, EC 1.1.1.95). Catalysed by D-3-phosphoglycerate dehydrogenase / 2-oxoglutarate reductase: Hore_11540.
D-Ribose 5-phosphate <=> 5-Phospho-alpha-D-ribose 1-diphosphate. ATP + D-Ribose 5-phosphate <=> AMP + 5-Phospho-alpha-D-ribose 1-diphosphate (R01049, EC 2.7.6.1). Catalysed by ribose-phosphate pyrophosphokinase: Hore_21230.
L-Serine <=> O-Acetyl-L-serine. L-Serine + Acetyl-CoA <=> O-Acetyl-L-serine + CoA (R00586, EC 2.3.1.30). Catalysed by serine O-acetyltransferase: Hore_23070.
Hydrogen sulfide + O-Acetyl-L-serine <=> Acetate + L-Cysteine. O-Acetyl-L-serine + Hydrogen sulfide <=> L-Cysteine + Acetate (R00897, EC 2.5.1.47). Catalysed by cysteine synthase: Hore_23060.
L-Serine <=> 5,10-Methylenetetrahydromethanopterin. L-Serine + 5,6,7,8-Tetrahydromethanopterin <=> 5,10-Methylenetetrahydromethanopterin + Glycine + H2O (R09099, EC 2.1.2.1). Catalysed by glycine hydroxymethyltransferase: Hore_16130.
2-Phospho-D-glycerate <=> 3-Phospho-D-glycerate (R01518, EC 5.4.2.12). Catalysed by 2,3-bisphosphoglycerate-independent phosphoglycerate mutase: Hore_15800.
alpha-D-Glucose 6-phosphate <=> beta-D-Fructose 6-phosphate (R02740, EC 5.3.1.9). Catalysed by glucose-6-phosphate isomerase: Hore_19060; glucose/mannose-6-phosphate isomerase: Hore_22730.
4-Hydroxybenzoate <=> Phenol. 4-Hydroxybenzoate <=> Phenol + CO2 (R01238, EC 4.1.1.61). Catalysed by flavin prenyltransferase: Hore_14800.
Methylamine <=> N-Methyl-L-glutamate. Methylamine + L-Glutamate <=> Ammonia + N-Methyl-L-glutamate (R01586, EC 2.1.1.21). Catalysed by methylamine---glutamate N-methyltransferase subunit C: Hore_17300.
L-Aspartate 4-semialdehyde <=> (2S,4S)-4-Hydroxy-2,3,4,5-tetrahydrodipicolinate. L-Aspartate 4-semialdehyde + Pyruvate <=> (2S,4S)-4-Hydroxy-2,3,4,5-tetrahydrodipicolinate + H2O (R10147, EC 4.3.3.7). Catalysed by 4-hydroxy-tetrahydrodipicolinate synthase: Hore_08690.
Ammonia <=> L-Glutamine. ATP + L-Glutamate + Ammonia <=> ADP + Orthophosphate + L-Glutamine (R00253, EC 6.3.1.2). Catalysed by glutamine synthetase: Hore_21290.
3'-Phosphoadenylyl sulfate <=> Adenylyl sulfate. 3'-Phosphoadenylyl sulfate + H2O <=> Adenylyl sulfate + Orthophosphate (R00508, EC 3.1.3.7). Catalysed by bifunctional oligoribonuclease and PAP phosphatase NrnA: Hore_07860.
Carbamoyl phosphate <=> Ammonia + CO2. ATP + Ammonia + HCO3- <=> ADP + Carbamoyl phosphate + H2O (R00150, EC 2.7.2.2). Catalysed by carbamate kinase: Hore_06680.
D-Glucose 1-phosphate <=> UDP-glucose. UTP + D-Glucose 1-phosphate <=> Diphosphate + UDP-glucose (R00289, EC 2.7.7.9). Catalysed by UTP--glucose-1-phosphate uridylyltransferase: Hore_17370.
UDP-glucose <=> UDP-glucuronate. UDP-glucose + H2O + 2 NAD+ <=> UDP-glucuronate + 2 NADH + 2 H+ (R00286, EC 1.1.1.22). Catalysed by UDPglucose 6-dehydrogenase: Hore_22770.
Ethanol <=> Acetaldehyde. Ethanol + NAD+ <=> Acetaldehyde + NADH + H+ (R00754, EC 1.1.1.1). Catalysed by acetaldehyde dehydrogenase / alcohol dehydrogenase: Hore_02110.
D-Fructose 1-phosphate <=> Glycerone phosphate. D-Fructose 1-phosphate <=> Glycerone phosphate + D-Glyceraldehyde (R02568, EC 4.1.2.13). Catalysed by fructose-bisphosphate aldolase, class II: Hore_18020.
beta-D-Glucose <=> beta-D-Glucose 6-phosphate. ATP + beta-D-Glucose <=> ADP + beta-D-Glucose 6-phosphate (R01600, EC 2.7.1.2). Catalysed by glucokinase: Hore_16050.
alpha-D-Glucose <=> alpha-D-Glucose 6-phosphate. ATP + alpha-D-Glucose <=> ADP + alpha-D-Glucose 6-phosphate (R01786, EC 2.7.1.2). Catalysed by glucokinase: Hore_16050.
D-Glucose 1-phosphate <=> alpha-D-Glucose 6-phosphate (R00959, EC 5.4.2.2). Catalysed by phosphoglucomutase: Hore_17410.
Butanal <=> Butanoyl-CoA. Butanal + CoA + NAD+ <=> Butanoyl-CoA + NADH + H+ (R01172, EC 1.2.1.10). Catalysed by acetaldehyde dehydrogenase / alcohol dehydrogenase: Hore_02110.
Benzoyl phosphate <=> Benzoate. Benzoyl phosphate + H2O <=> Benzoate + Orthophosphate (R01421, EC 3.6.1.7). Catalysed by acylphosphatase: Hore_08420.
L-Homoserine <=> O-Phospho-L-homoserine. ATP + L-Homoserine <=> ADP + O-Phospho-L-homoserine (R01771, EC 2.7.1.39). Catalysed by homoserine kinase: Hore_08010.
O-Phospho-L-homoserine <=> L-Threonine. O-Phospho-L-homoserine + H2O <=> L-Threonine + Orthophosphate (R01466, EC 4.2.3.1). Catalysed by threonine synthase: Hore_08030.
L-Threonine <=> Glycine. L-Threonine <=> Glycine + Acetaldehyde (R00751, EC 4.1.2.48). Catalysed by threonine aldolase: Hore_19940.
L-Homoserine <=> L-Aspartate 4-semialdehyde. L-Homoserine + NAD+ <=> L-Aspartate 4-semialdehyde + NADH + H+ (R01773, EC 1.1.1.3). Catalysed by homoserine dehydrogenase: Hore_08020.
L-Homoserine <=> L-Aspartate 4-semialdehyde. L-Homoserine + NADP+ <=> L-Aspartate 4-semialdehyde + NADPH + H+ (R01775, EC 1.1.1.3). Catalysed by homoserine dehydrogenase: Hore_08020.
L-Homoserine <=> O-Succinyl-L-homoserine. Succinyl-CoA + L-Homoserine <=> CoA + O-Succinyl-L-homoserine (R01777, EC 2.3.1.46). Catalysed by homoserine O-acetyltransferase/O-succinyltransferase: Hore_19560.
L-Rhamnulose <=> L-Rhamnulose 1-phosphate. ATP + L-Rhamnulose <=> ADP + L-Rhamnulose 1-phosphate (R03014, EC 2.7.1.5). Catalysed by rhamnulokinase: Hore_09600.
(S)-Lactate <=> Pyruvate. (S)-Lactate + NAD+ <=> Pyruvate + NADH + H+ (R00703, EC 1.1.1.27). Catalysed by L-lactate dehydrogenase: Hore_16140.
N-Succinyl-LL-2,6-diaminoheptanedioate <=> LL-2,6-Diaminoheptanedioate. N-Succinyl-LL-2,6-diaminoheptanedioate + H2O <=> Succinate + LL-2,6-Diaminoheptanedioate (R02734, EC 3.5.1.18). Catalysed by succinyl-diaminopimelate desuccinylase: Hore_08190.
LL-2,6-Diaminoheptanedioate <=> meso-2,6-Diaminoheptanedioate (R02735, EC 5.1.1.7). Catalysed by diaminopimelate epimerase: Hore_11570.
meso-2,6-Diaminoheptanedioate <=> L-Lysine. meso-2,6-Diaminoheptanedioate <=> L-Lysine + CO2 (R00451, EC 4.1.1.20). Catalysed by diaminopimelate decarboxylase: Hore_07140.
L-Fucose <=> L-Fuculose (R03163, EC 5.3.1.25, 5.3.1.3). Catalysed by L-fucose/D-arabinose isomerase: Hore_09570.
L-Fuculose 1-phosphate <=> (S)-Lactaldehyde + Glycerone phosphate. L-Fuculose 1-phosphate <=> Glycerone phosphate + (S)-Lactaldehyde (R02262, EC 4.1.2.17). Catalysed by L-fuculose-phosphate aldolase: Hore_09610, Hore_18470.
D-Allose 6-phosphate <=> D-Allulose 6-phosphate (R09030, EC 5.3.1.6). Catalysed by ribose 5-phosphate isomerase B: Hore_03270, Hore_17930.
2,3,4,5-Tetrahydrodipicolinate <=> (2S,4S)-4-Hydroxy-2,3,4,5-tetrahydrodipicolinate. 2,3,4,5-Tetrahydrodipicolinate + NAD+ + H2O <=> (2S,4S)-4-Hydroxy-2,3,4,5-tetrahydrodipicolinate + NADH + H+ (R04198, EC 1.17.1.8). Catalysed by 4-hydroxy-tetrahydrodipicolinate reductase: Hore_08640.
2,3,4,5-Tetrahydrodipicolinate <=> (2S,4S)-4-Hydroxy-2,3,4,5-tetrahydrodipicolinate. 2,3,4,5-Tetrahydrodipicolinate + NADP+ + H2O <=> (2S,4S)-4-Hydroxy-2,3,4,5-tetrahydrodipicolinate + NADPH + H+ (R04199, EC 1.17.1.8). Catalysed by 4-hydroxy-tetrahydrodipicolinate reductase: Hore_08640.
N-Succinyl-LL-2,6-diaminoheptanedioate <=> N-Succinyl-2-L-amino-6-oxoheptanedioate. N-Succinyl-LL-2,6-diaminoheptanedioate + 2-Oxoglutarate <=> N-Succinyl-2-L-amino-6-oxoheptanedioate + L-Glutamate (R04475, EC 2.6.1.17). Catalysed by acetylornithine/N-succinyldiaminopimelate aminotransferase: Hore_02850.
trans-3-Chloro-2-propene-1-ol <=> trans-3-Chloroallyl aldehyde. trans-3-Chloro-2-propene-1-ol + NAD+ <=> trans-3-Chloroallyl aldehyde + NADH + H+ (R05233, EC 1.1.1.1). Catalysed by acetaldehyde dehydrogenase / alcohol dehydrogenase: Hore_02110.
cis-3-Chloro-2-propene-1-ol <=> cis-3-Chloroallyl aldehyde. cis-3-Chloro-2-propene-1-ol + NAD+ <=> cis-3-Chloroallyl aldehyde + NADH + H+ (R05234, EC 1.1.1.1). Catalysed by acetaldehyde dehydrogenase / alcohol dehydrogenase: Hore_02110.
1-Hydroxymethylnaphthalene <=> 1-Naphthaldehyde. 1-Hydroxymethylnaphthalene + NAD+ <=> 1-Naphthaldehyde + NADH + H+ (R06917, EC 1.1.1.1). Catalysed by acetaldehyde dehydrogenase / alcohol dehydrogenase: Hore_02110.
(2-Naphthyl)methanol <=> 2-Naphthaldehyde. (2-Naphthyl)methanol + NAD+ <=> 2-Naphthaldehyde + NADH + H+ (R06927, EC 1.1.1.1). Catalysed by acetaldehyde dehydrogenase / alcohol dehydrogenase: Hore_02110.
2,4-Diamino-6-nitrotoluene <=> 2,4-Diamino-6-hydroxylaminotoluene (R08034, EC 1.12.99.6, 1.2.7.1). Catalysed by pyruvate ferredoxin oxidoreductase alpha subunit: Hore_20720; pyruvate ferredoxin oxidoreductase beta subunit: Hore_20710; pyruvate ferredoxin oxidoreductase delta subunit: Hore_20730; pyruvate ferredoxin oxidoreductase gamma subunit: Hore_20740; hydrogenase large subunit: Hore_03860; hydrogenase small subunit: Hore_03850.

## Other genes on the map
Hore_09590: RbsD or FucU transport [K02431; EC 5.1.3.29]

This pathway is Microbial metabolism in diverse environments - Halothermothrix orenii.
KEGG pathway hor01120
Class: Pathway map

## Modules complete in this genome
Pentose phosphate pathway, non-oxidative phase, fructose-6P => ribose-5P (M00007)
Phosphate acetyltransferase-acetate kinase pathway, acetyl-CoA => acetate (M00579)

## Related pathways
Glycolysis / Gluconeogenesis; Citrate cycle (TCA cycle); Pentose phosphate pathway; Fructose and mannose metabolism; Ascorbate and aldarate metabolism; Purine metabolism; Glycine, serine and threonine metabolism; Lysine biosynthesis; Lysine degradation; Tyrosine metabolism; Pyruvate metabolism; Chloroalkane and chloroalkene degradation; Naphthalene degradation; Aminobenzoate degradation; Glyoxylate and dicarboxylate metabolism; Nitrotoluene degradation; Methane metabolism; Carbon fixation by Calvin cycle; Other carbon fixation pathways; Vitamin B6 metabolism; Nicotinate and nicotinamide metabolism; Nitrogen metabolism; Sulfur metabolism
